AGORA2 Streptococcus sobrinus TCI 28: Glycerophospholipid metabolism (part 2 of 2)
Organism: Streptococcus sobrinus TCI 28
162 reactions and 15 genes.

80. Phosphatidylglycerol synthase (n-C12:0), EC 2.7.8.5
   CDP-1,2-didodecanoylglycerol + Glycerol 3-phosphate → CMP + proton + Phosphatidylglycerophosphate (didodecanoyl, n-C12:0)  (cytosol)
   Genes: K11_RS0105465
   MetaNetX MNXR69692

81. phosphatidylglycerol phosphate phosphatase (n-C14:0), EC 3.1.3.27
   Water + Phosphatidylglycerophosphate (didodecanoyl, n-C12:0) → Phosphatidylglycerol (didodecanoyl, n-C12:0) + hydrogenphosphate  (cytosol)
   Genes: K11_RS0102225
   MetaNetX MNXR69680

82. diacylglycerol kinase (n-C14:0), EC 2.7.1.107
   1,2-Diacyl-sn-glycerol (ditetradecanoyl, n-C14:0) + ATP → ADP + proton + 1,2-ditetradecanoyl-sn-glycerol 3-phosphate  (cytosol)
   Genes: K11_RS0105850
   MetaNetX MNXR94180

83. diacylglycerol kinase (n-C14:1), EC 2.7.1.107
   1,2-Diacyl-sn-glycerol (ditetradec-7-enoyl, n-C14:1) + ATP → ADP + proton + 1,2-ditetradec-7-enoyl-sn-glycerol 3-phosphate  (cytosol)
   Genes: K11_RS0105850
   MetaNetX MNXR94181

84. CDP-diacylglycerol synthetase (n-C14:1), EC 2.7.7.41
   CTP + proton + 1,2-ditetradec-7-enoyl-sn-glycerol 3-phosphate → CDP-1,2-ditetradec-7-enoylglycerol + Diphosphate  (cytosol)
   Genes: K11_RS0106470
   MetaNetX MNXR68649

85. Phosphatidylglycerol synthase (n-C14:1), EC 2.7.8.5
   CDP-1,2-ditetradec-7-enoylglycerol + Glycerol 3-phosphate → CMP + proton + Phosphatidylglycerophosphate (ditetradec-7-enoyl, n-C14:1)  (cytosol)
   Genes: K11_RS0105465
   MetaNetX MNXR69694

86. phosphatidylglycerol phosphate phosphatase (n-C14:1), EC 3.1.3.27
   Water + Phosphatidylglycerophosphate (ditetradec-7-enoyl, n-C14:1) → Phosphatidylglycerol (ditetradec-7-enoyl, n-C14:1) + hydrogenphosphate  (cytosol)
   Genes: K11_RS0102225
   MetaNetX MNXR94244

87. diacylglycerol kinase (n-C16:0), EC 2.7.1.107
   1,2-Diacyl-sn-glycerol (dihexadecanoyl, n-C16:0) + ATP → ADP + proton + 1,2-dihexadecanoyl-sn-glycerol 3-phosphate  (cytosol)
   Genes: K11_RS0105850
   MetaNetX MNXR82117

88. diacylglycerol kinase (n-C16:1), EC 2.7.1.107
   1,2-Diacyl-sn-glycerol (dihexadec-9-enoyl, n-C16:1) + ATP → ADP + proton + 1,2-dihexadec-9-enoyl-sn-glycerol 3-phosphate  (cytosol)
   Genes: K11_RS0105850
   MetaNetX MNXR94182

89. CDP-diacylglycerol synthetase (n-C16:1), EC 2.7.7.41
   CTP + proton + 1,2-dihexadec-9-enoyl-sn-glycerol 3-phosphate → CDP-1,2-dihexadec-9-enoylglycerol + Diphosphate  (cytosol)
   Genes: K11_RS0106470
   MetaNetX MNXR68652

90. Phosphatidylglycerol synthase (n-C16:1), EC 2.7.8.5
   CDP-1,2-dihexadec-9-enoylglycerol + Glycerol 3-phosphate → CMP + proton + Phosphatidylglycerophosphate (dihexadec-9-enoyl, n-C16:1)  (cytosol)
   Genes: K11_RS0105465
   MetaNetX MNXR69697

91. phosphatidylglycerol phosphate phosphatase (n-C16:1), EC 3.1.3.27
   Water + Phosphatidylglycerophosphate (dihexadec-9-enoyl, n-C16:1) → Phosphatidylglycerol (dihexadec-9-enoyl, n-C16:1) + hydrogenphosphate  (cytosol)
   Genes: K11_RS0102225
   MetaNetX MNXR69685

92. diacylglycerol kinase (n-C18:0), EC 2.7.1.107
   1,2-Diacyl-sn-glycerol (dioctadecanoyl, n-C18:0) + ATP → ADP + proton + 1,2-dioctadecanoyl-sn-glycerol 3-phosphate  (cytosol)
   Genes: K11_RS0105850
   MetaNetX MNXR94183

93. diacylglycerol kinase (n-C18:1), EC 2.7.1.107
   1,2-Diacyl-sn-glycerol (dioctadec-11-enoyl, n-C18:1) + ATP → ADP + proton + 1,2-dioctadec-11-enoyl-sn-glycerol 3-phosphate  (cytosol)
   Genes: K11_RS0105850
   MetaNetX MNXR94184

94. CDP-diacylglycerol synthetase (n-C18:1), EC 2.7.7.41
   CTP + proton + 1,2-dioctadec-11-enoyl-sn-glycerol 3-phosphate → CDP-1,2-dioctadec-11-enoylglycerol + Diphosphate  (cytosol)
   Genes: K11_RS0106470
   MetaNetX MNXR68654

95. Phosphatidylglycerol synthase (n-C18:1), EC 2.7.8.5
   CDP-1,2-dioctadec-11-enoylglycerol + Glycerol 3-phosphate → CMP + proton + Phosphatidylglycerophosphate (dioctadec-11-enoyl, n-C18:1)  (cytosol)
   Genes: K11_RS0105465
   MetaNetX MNXR69699

96. phosphatidylglycerol phosphate phosphatase (n-C18:1), EC 3.1.3.27
   Water + Phosphatidylglycerophosphate (dioctadec-11-enoyl, n-C18:1) → Phosphatidylglycerol (dioctadec-11-enoyl, n-C18:1) + hydrogenphosphate  (cytosol)
   Genes: K11_RS0102225
   MetaNetX MNXR69687

97. Glycerophosphodiester Phosphodiesterase (Glycerophosphocholine), EC 3.1.4.2, 3.1.4.46
   sn-Glycero-3-phosphocholine + Water → Choline + Glycerol 3-phosphate + proton  (cytosol)
   Genes: K11_RS0101385
   Rhea 16064; KEGG R01030; MetaNetX MNXR100410

98. glycerol-3-phosphate acyltransferase (C12:0), EC 2.3.1.15
   Dodecanoyl-ACP (n-C12:0ACP) + Glycerol 3-phosphate → 1-acyl-sn-glycerol 3-phosphate(2-) + acyl carrier protein  (cytosol)
   Genes: K11_RS0108595 and K11_RS0106395
   MetaNetX MNXR55513

99. 1-tetradecanoyl-sn-glycerol 3-phosphate O-acyltransferase (n-C12:0), EC 2.3.1.51
   1-acyl-sn-glycerol 3-phosphate(2-) + Dodecanoyl-ACP (n-C12:0ACP) → acyl carrier protein + 1,2-didodecanoyl-sn-glycerol 3-phosphate  (cytosol)
   Genes: K11_RS0100710
   MetaNetX MNXR68311

100. Lysophospholipase L1 (2-acylglycerophosphotidate, n-C12:0), EC 3.1.1.5
   1-acyl-sn-glycerol 3-phosphate(2-) + Water → laurate + Glycerol 3-phosphate + proton  (cytosol)
   Genes: K11_RS0101865
   MetaNetX MNXR3269

101. glycerol-3-phosphate acyltransferase (C14:0), EC 2.3.1.15
   Glycerol 3-phosphate + Myristoyl-ACP (n-C14:0ACP) → 1-tetradecanoyl-sn-glycerol 3-phosphate + acyl carrier protein  (cytosol)
   Genes: K11_RS0106395 and K11_RS0108595
   MetaNetX MNXR69065

102. 1-tetradecanoyl-sn-glycerol 3-phosphate O-acyltransferase (n-C14:0), EC 2.3.1.51
   1-tetradecanoyl-sn-glycerol 3-phosphate + Myristoyl-ACP (n-C14:0ACP) → acyl carrier protein + 1,2-ditetradecanoyl-sn-glycerol 3-phosphate  (cytosol)
   Genes: K11_RS0100710
   MetaNetX MNXR81582

103. Lysophospholipase L1 (2-acylglycerophosphotidate, n-C14:0), EC 3.1.1.5
   1-tetradecanoyl-sn-glycerol 3-phosphate + Water → Glycerol 3-phosphate + proton + tetradecanoate (n-C14:0)  (cytosol)
   Genes: K11_RS0101865
   MetaNetX MNXR3270

104. glycerol-3-phosphate acyltransferase (C14:1), EC 2.3.1.15
   Glycerol 3-phosphate + cis-tetradec-7-enoyl-[acyl-carrier protein] (n-C14:1) → 1-tetradec-7-enoyl-sn-glycerol 3-phosphate + acyl carrier protein  (cytosol)
   Genes: K11_RS0108595 and K11_RS0106395
   MetaNetX MNXR69066

105. 1-tetradec-7-enoyl-sn-glycerol 3-phosphate O-acyltransferase (n-C14:1), EC 2.3.1.51
   1-tetradec-7-enoyl-sn-glycerol 3-phosphate + cis-tetradec-7-enoyl-[acyl-carrier protein] (n-C14:1) → acyl carrier protein + 1,2-ditetradec-7-enoyl-sn-glycerol 3-phosphate  (cytosol)
   Genes: K11_RS0100710
   MetaNetX MNXR68313

106. Lysophospholipase L1 (2-acylglycerophosphotidate, n-C14:1), EC 3.1.1.5
   1-tetradec-7-enoyl-sn-glycerol 3-phosphate + Water → Glycerol 3-phosphate + proton + tetradecenoate (n-C14:1)  (cytosol)
   Genes: K11_RS0101865
   MetaNetX MNXR69333

107. glycerol-3-phosphate acyltransferase (C16:0), EC 2.3.1.15
   Glycerol 3-phosphate + Palmitoyl-ACP (n-C16:0ACP) → 1-hexadecanoyl-sn-glycerol 3-phosphate + acyl carrier protein  (cytosol)
   Genes: K11_RS0106395 and K11_RS0108595
   MetaNetX MNXR69067

108. 1-hexadecanoyl-sn-glycerol 3-phosphate O-acyltransferase (n-C16:0), EC 2.3.1.51
   1-hexadecanoyl-sn-glycerol 3-phosphate + Palmitoyl-ACP (n-C16:0ACP) → acyl carrier protein + 1,2-dihexadecanoyl-sn-glycerol 3-phosphate  (cytosol)
   Genes: K11_RS0100710
   MetaNetX MNXR81583

109. Lysophospholipase L1 (2-acylglycerophosphotidate, n-C16:0), EC 3.1.1.5
   1-hexadecanoyl-sn-glycerol 3-phosphate + Water → Glycerol 3-phosphate + proton + Hexadecanoate (n-C16:0)  (cytosol)
   Genes: K11_RS0101865
   MetaNetX MNXR69334

110. glycerol-3-phosphate acyltransferase (C16:1), EC 2.3.1.15
   Glycerol 3-phosphate + cis-hexadec-9-enoyl-[acyl-carrier protein] (n-C16:1) → 1-hexadec-9-enoyl-sn-glycerol 3-phosphate + acyl carrier protein  (cytosol)
   Genes: K11_RS0106395 and K11_RS0108595
   MetaNetX MNXR82925

111. 1-hexadec-7-enoyl-sn-glycerol 3-phosphate O-acyltransferase (n-C16:1), EC 2.3.1.51
   1-hexadec-9-enoyl-sn-glycerol 3-phosphate + cis-hexadec-9-enoyl-[acyl-carrier protein] (n-C16:1) → acyl carrier protein + 1,2-dihexadec-9-enoyl-sn-glycerol 3-phosphate  (cytosol)
   Genes: K11_RS0100710
   MetaNetX MNXR81585

112. Lysophospholipase L1 (2-acylglycerophosphotidate, n-C16:1), EC 3.1.1.5
   1-hexadec-9-enoyl-sn-glycerol 3-phosphate + Water → Glycerol 3-phosphate + proton + Hexadecenoate (n-C16:1)  (cytosol)
   Genes: K11_RS0101865
   MetaNetX MNXR80380

113. glycerol-3-phosphate acyltransferase (C18:0), EC 2.3.1.15
   Glycerol 3-phosphate + Octadecanoyl-ACP (n-C18:0ACP) → 1-octadecanoyl-sn-glycerol 3-phosphate + acyl carrier protein  (cytosol)
   Genes: K11_RS0108595 and K11_RS0106395
   MetaNetX MNXR82926

114. 1-octadecanoyl-sn-glycerol 3-phosphate O-acyltransferase (n-C18:0), EC 2.3.1.51
   1-octadecanoyl-sn-glycerol 3-phosphate + Octadecanoyl-ACP (n-C18:0ACP) → acyl carrier protein + 1,2-dioctadecanoyl-sn-glycerol 3-phosphate  (cytosol)
   Genes: K11_RS0100710
   MetaNetX MNXR81586

115. Lysophospholipase L1 (2-acylglycerophosphotidate, n-C18:0), EC 3.1.1.5
   1-octadecanoyl-sn-glycerol 3-phosphate + Water → Glycerol 3-phosphate + proton + octadecanoate (n-C18:0)  (cytosol)
   Genes: K11_RS0101865
   MetaNetX MNXR69336

116. glycerol-3-phosphate acyltransferase (C18:1), EC 2.3.1.15
   Glycerol 3-phosphate + cis-octadec-11-enoyl-[acyl-carrier protein] (n-C18:1) → 1-octadec-11-enoyl-sn-glycerol 3-phosphate + acyl carrier protein  (cytosol)
   Genes: K11_RS0106395 and K11_RS0108595
   MetaNetX MNXR82928

117. 1-octadec-7-enoyl-sn-glycerol 3-phosphate O-acyltransferase (n-C18:1), EC 2.3.1.51
   1-octadec-11-enoyl-sn-glycerol 3-phosphate + cis-octadec-11-enoyl-[acyl-carrier protein] (n-C18:1) → acyl carrier protein + 1,2-dioctadec-11-enoyl-sn-glycerol 3-phosphate  (cytosol)
   Genes: K11_RS0100710
   MetaNetX MNXR81588

118. Lysophospholipase L1 (2-acylglycerophosphotidate, n-C18:1), EC 3.1.1.5
   1-octadec-11-enoyl-sn-glycerol 3-phosphate + Water → Glycerol 3-phosphate + proton + octadecenoate (n-C18:1)  (cytosol)
   Genes: K11_RS0101865
   MetaNetX MNXR69337

119. glycerol-3-phosphate cytidylyltransferase, EC 2.7.7.39
   CTP + Glycerol 3-phosphate + proton → CDPglycerol + Diphosphate  (cytosol)
   MetaNetX MNXR99874

120. Glycerol-3-Phosphate Dehydrogenase (NAD), EC 1.1.1.94
   Glycerol 3-phosphate + Nicotinamide adenine dinucleotide ⇌ Dihydroxyacetone phosphate + proton + Nicotinamide adenine dinucleotide - reduced  (cytosol)
   Genes: K11_RS0109320
   MetaNetX MNXR2438

121. glycerol-3-phosphate dehydrogenase (NADP), EC 1.1.1.94
   Glycerol 3-phosphate + Nicotinamide adenine dinucleotide phosphate → Dihydroxyacetone phosphate + proton + Nicotinamide adenine dinucleotide phosphate - reduced  (cytosol)
   Genes: K11_RS0109320
   Rhea 11099; KEGG R00844; MetaNetX MNXR99877

122. anteisopentadecanoyl-Diacylglycerol kinase, EC 2.7.1.107
   1,2-Dianteisopentadecanoyl-sn-glycerol + ATP → ADP + proton + 1,2-dianteisopentadecanoyl-sn-glycerol 3-phosphate (12-methyl-tetradecanoyl, anteiso-C15)  (cytosol)
   Genes: K11_RS0105850
   MetaNetX MNXR28714

123. isohexadecanoyl-Diacylglycerol kinase, EC 2.7.1.107
   1,2-Diisohexadecanoyl-sn-glycerol + ATP → ADP + proton + 1,2-diisohexadecanoyl-sn-glycerol 3-phosphate (14-methyl-pentadecanoyl, iso-C16)  (cytosol)
   Genes: K11_RS0105850
   MetaNetX MNXR28715

124. isopentadecanoyl-Diacylglycerol kinase, EC 2.7.1.107
   1,2-Diisopentadecanoyl-sn-glycerol + ATP → ADP + proton + 1,2-diisopentadecanoyl-sn-glycerol 3-phosphate (13-methyl-tetradecanoyl, iso-C15)  (cytosol)
   Genes: K11_RS0105850
   MetaNetX MNXR28713

125. isotetradecanoyl-Diacylglycerol kinase, EC 2.7.1.107
   1,2-Diisotetradecanoyl-sn-glycerol + ATP → ADP + proton + 1,2-diisotetradecanoyl-sn-glycerol 3-phosphate (12-methyl-tridecanoyl, iso-C14)  (cytosol)
   Genes: K11_RS0105850
   MetaNetX MNXR28712

126. Lysophospholipase L1 (2-acylglycerophosphoethanolamine, n-C12:0), EC 3.1.1.5
   1-Acyl-sn-glycero-3-phosphoethanolamine (n-C12:0) + Water → laurate + sn-Glycero-3-phosphoethanolamine + proton  (cytosol)
   Genes: K11_RS0101865
   MetaNetX MNXR94194

127. Glycerophosphodiester phosphodiesterase (Glycerophosphoethanolamine), EC 3.1.4.46
   sn-Glycero-3-phosphoethanolamine + Water → Ethanolamine + Glycerol 3-phosphate + proton  (cytosol)
   Genes: K11_RS0101385
   MetaNetX MNXR2803

128. Lysophospholipase L1 (2-acylglycerophosphoethanolamine, n-C14:0), EC 3.1.1.5
   1-Acyl-sn-glycero-3-phosphoethanolamine (n-C14:0) + Water → sn-Glycero-3-phosphoethanolamine + proton + tetradecanoate (n-C14:0)  (cytosol)
   Genes: K11_RS0101865
   MetaNetX MNXR3277

129. Lysophospholipase L1 (2-acylglycerophosphoethanolamine, n-C14:1), EC 3.1.1.5
   1-Acyl-sn-glycero-3-phosphoethanolamine (n-C14:1) + Water → sn-Glycero-3-phosphoethanolamine + proton + tetradecenoate (n-C14:1)  (cytosol)
   Genes: K11_RS0101865
   MetaNetX MNXR94195

130. Lysophospholipase L1 (2-acylglycerophosphoethanolamine, n-C16:0), EC 3.1.1.5
   1-Acyl-sn-glycero-3-phosphoethanolamine (n-C16:0) + Water → sn-Glycero-3-phosphoethanolamine + proton + Hexadecanoate (n-C16:0)  (cytosol)
   Genes: K11_RS0101865
   MetaNetX MNXR3279

131. Lysophospholipase L1 (2-acylglycerophosphoethanolamine, n-C16:1), EC 3.1.1.5
   1-Acyl-sn-glycero-3-phosphoethanolamine (n-C16:1) + Water → sn-Glycero-3-phosphoethanolamine + proton + Hexadecenoate (n-C16:1)  (cytosol)
   Genes: K11_RS0101865
   MetaNetX MNXR94196

132. Lysophospholipase L1 (2-acylglycerophosphoethanolamine, n-C18:0), EC 3.1.1.5
   1-Acyl-sn-glycero-3-phosphoethanolamine (n-C18:0) + Water → sn-Glycero-3-phosphoethanolamine + proton + octadecanoate (n-C18:0)  (cytosol)
   Genes: K11_RS0101865
   MetaNetX MNXR80382

133. Lysophospholipase L1 (2-acylglycerophosphoethanolamine, n-C18:1), EC 3.1.1.5
   1-Acyl-sn-glycero-3-phosphoethanolamine (n-C18:1) + Water → sn-Glycero-3-phosphoethanolamine + proton + octadecenoate (n-C18:1)  (cytosol)
   Genes: K11_RS0101865
   MetaNetX MNXR80383

134. Lysophospholipase L1 (2-acylglycerophosphoglycerol, n-C12:0), EC 3.1.1.5
   1-Acyl-sn-glycero-3-phosphoglycerol (n-C12:0) + Water → laurate + Glycerophosphoglycerol + proton  (cytosol)
   Genes: K11_RS0101865
   MetaNetX MNXR94197

135. Glycerophosphodiester phosphodiesterase (Glycerophosphoglycerol), EC 3.1.4.46
   Glycerophosphoglycerol + Water → Glycerol 3-phosphate + Glycerol + proton  (cytosol)
   Genes: K11_RS0101385
   MetaNetX MNXR69183

136. Lysophospholipase L1 (2-acylglycerophosphoglycerol, n-C14:0), EC 3.1.1.5
   1-Acyl-sn-glycero-3-phosphoglycerol (n-C14:0) + Water → Glycerophosphoglycerol + proton + tetradecanoate (n-C14:0)  (cytosol)
   Genes: K11_RS0101865
   MetaNetX MNXR94198

137. Lysophospholipase L1 (2-acylglycerophosphoglycerol, n-C14:1), EC 3.1.1.5
   1-Acyl-sn-glycero-3-phosphoglycerol (n-C14:1) + Water → Glycerophosphoglycerol + proton + tetradecenoate (n-C14:1)  (cytosol)
   Genes: K11_RS0101865
   MetaNetX MNXR94199

138. Lysophospholipase L1 (2-acylglycerophosphoglycerol, n-C16:0), EC 3.1.1.5
   1-Acyl-sn-glycero-3-phosphoglycerol (n-C16:0) + Water → Glycerophosphoglycerol + proton + Hexadecanoate (n-C16:0)  (cytosol)
   Genes: K11_RS0101865
   MetaNetX MNXR94200

139. Lysophospholipase L1 (2-acylglycerophosphoglycerol, n-C16:1), EC 3.1.1.5
   1-Acyl-sn-glycero-3-phosphoglycerol (n-C16:1) + Water → Glycerophosphoglycerol + proton + Hexadecenoate (n-C16:1)  (cytosol)
   Genes: K11_RS0101865
   MetaNetX MNXR94201

140. Lysophospholipase L1 (2-acylglycerophosphoglycerol, n-C18:0), EC 3.1.1.5
   1-Acyl-sn-glycero-3-phosphoglycerol (n-C18:0) + Water → Glycerophosphoglycerol + proton + octadecanoate (n-C18:0)  (cytosol)
   Genes: K11_RS0101865
   MetaNetX MNXR94202

141. Lysophospholipase L1 (2-acylglycerophosphoglycerol, n-C18:1), EC 3.1.1.5
   1-Acyl-sn-glycero-3-phosphoglycerol (n-C18:1) + Water → Glycerophosphoglycerol + proton + octadecenoate (n-C18:1)  (cytosol)
   Genes: K11_RS0101865
   MetaNetX MNXR69346

142. Lysophospholipase L2 (2-acylglycerophosphotidate, n-C12:0), EC 3.1.1.5
   2-dodecanoyl-sn-glycerol 3-phosphate + Water → laurate + Glycerol 3-phosphate + 2 proton  (cytosol)
   Genes: K11_RS0101865
   MetaNetX MNXR69347

143. Lysophospholipase L2 (2-acylglycerophosphotidate, n-C14:0), EC 3.1.1.5
   2-tetradecanoyl-sn-glycerol 3-phosphate + Water → Glycerol 3-phosphate + 2 proton + tetradecanoate (n-C14:0)  (cytosol)
   Genes: K11_RS0101865
   MetaNetX MNXR69348

144. Lysophospholipase L2 (2-acylglycerophosphotidate, n-C14:1), EC 3.1.1.5
   2-tetradec-7-enoyl-sn-glycerol 3-phosphate + Water → Glycerol 3-phosphate + 2 proton + tetradecenoate (n-C14:1)  (cytosol)
   Genes: K11_RS0101865
   MetaNetX MNXR69349

145. Lysophospholipase L2 (2-acylglycerophosphotidate, n-C16:0), EC 3.1.1.5
   2-hexadecanoyl-sn-glycerol 3-phosphate + Water → Glycerol 3-phosphate + 2 proton + Hexadecanoate (n-C16:0)  (cytosol)
   Genes: K11_RS0101865
   MetaNetX MNXR83224

146. Lysophospholipase L2 (2-acylglycerophosphotidate, n-C16:1), EC 3.1.1.5
   2-hexadec-9-enoyl-sn-glycerol 3-phosphate + Water → Glycerol 3-phosphate + 2 proton + Hexadecenoate (n-C16:1)  (cytosol)
   Genes: K11_RS0101865
   MetaNetX MNXR80385

147. Lysophospholipase L2 (2-acylglycerophosphotidate, n-C18:0), EC 3.1.1.5
   2-octadecanoyl-sn-glycerol 3-phosphate + Water → Glycerol 3-phosphate + 2 proton + octadecanoate (n-C18:0)  (cytosol)
   Genes: K11_RS0101865
   MetaNetX MNXR83225

148. Lysophospholipase L2 (2-acylglycerophosphotidate, n-C18:1), EC 3.1.1.5
   2-octadec-11-enoyl-sn-glycerol 3-phosphate + Water → Glycerol 3-phosphate + 2 proton + octadecenoate (n-C18:1)  (cytosol)
   Genes: K11_RS0101865
   MetaNetX MNXR69352

149. Lysophospholipase L2 (2-acylglycerophosphoethanolamine, n-C12:0), EC 3.1.1.5
   2-Acyl-sn-glycero-3-phosphoethanolamine (n-C12:0) + Water → laurate + sn-Glycero-3-phosphoethanolamine + proton  (cytosol)
   Genes: K11_RS0101865
   MetaNetX MNXR94217

150. Lysophospholipase L2 (2-acylglycerophosphoethanolamine, n-C14:0), EC 3.1.1.5
   2-Acyl-sn-glycero-3-phosphoethanolamine (n-C14:0) + Water → sn-Glycero-3-phosphoethanolamine + proton + tetradecanoate (n-C14:0)  (cytosol)
   Genes: K11_RS0101865
   MetaNetX MNXR3312

151. Lysophospholipase L2 (2-acylglycerophosphoethanolamine, n-C14:1), EC 3.1.1.5
   2-Acyl-sn-glycero-3-phosphoethanolamine (n-C14:1) + Water → sn-Glycero-3-phosphoethanolamine + proton + tetradecenoate (n-C14:1)  (cytosol)
   Genes: K11_RS0101865
   MetaNetX MNXR94218

152. Lysophospholipase L2 (2-acylglycerophosphoethanolamine, n-C16:0), EC 3.1.1.5
   2-Acyl-sn-glycero-3-phosphoethanolamine (n-C16:0) + Water → sn-Glycero-3-phosphoethanolamine + proton + Hexadecanoate (n-C16:0)  (cytosol)
   Genes: K11_RS0101865
   MetaNetX MNXR69370

153. Lysophospholipase L2 (2-acylglycerophosphoethanolamine, n-C16:1), EC 3.1.1.5
   2-Acyl-sn-glycero-3-phosphoethanolamine (n-C16:1) + Water → sn-Glycero-3-phosphoethanolamine + proton + Hexadecenoate (n-C16:1)  (cytosol)
   Genes: K11_RS0101865
   MetaNetX MNXR94219

154. Lysophospholipase L2 (2-acylglycerophosphoethanolamine, n-C18:0), EC 3.1.1.5
   2-Acyl-sn-glycero-3-phosphoethanolamine (n-C18:0) + Water → sn-Glycero-3-phosphoethanolamine + proton + octadecanoate (n-C18:0)  (cytosol)
   Genes: K11_RS0101865
   MetaNetX MNXR69371

155. Lysophospholipase L2 (2-acylglycerophosphoethanolamine, n-C18:1), EC 3.1.1.5
   2-Acyl-sn-glycero-3-phosphoethanolamine (n-C18:1) + Water → sn-Glycero-3-phosphoethanolamine + proton + octadecenoate (n-C18:1)  (cytosol)
   Genes: K11_RS0101865
   MetaNetX MNXR94220

156. Lysophospholipase L2 (2-acylglycerophosphoglycerol, n-C12:0), EC 3.1.1.5
   2-Acyl-sn-glycero-3-phosphoglycerol (n-C12:0) + Water → laurate + Glycerophosphoglycerol + proton  (cytosol)
   Genes: K11_RS0101865
   MetaNetX MNXR94221

157. Lysophospholipase L2 (2-acylglycerophosphoglycerol, n-C14:0), EC 3.1.1.5
   2-Acyl-sn-glycero-3-phosphoglycerol (n-C14:0) + Water → Glycerophosphoglycerol + proton + tetradecanoate (n-C14:0)  (cytosol)
   Genes: K11_RS0101865
   MetaNetX MNXR94222

158. Lysophospholipase L2 (2-acylglycerophosphoglycerol, n-C14:1), EC 3.1.1.5
   2-Acyl-sn-glycero-3-phosphoglycerol (n-C14:1) + Water → Glycerophosphoglycerol + proton + tetradecenoate (n-C14:1)  (cytosol)
   Genes: K11_RS0101865
   MetaNetX MNXR94223

159. Lysophospholipase L2 (2-acylglycerophosphoglycerol, n-C16:0), EC 3.1.1.5
   2-Acyl-sn-glycero-3-phosphoglycerol (n-C16:0) + Water → Glycerophosphoglycerol + proton + Hexadecanoate (n-C16:0)  (cytosol)
   Genes: K11_RS0101865
   MetaNetX MNXR94224

160. Lysophospholipase L2 (2-acylglycerophosphoglycerol, n-C16:1), EC 3.1.1.5
   2-Acyl-sn-glycero-3-phosphoglycerol (n-C16:1) + Water → Glycerophosphoglycerol + proton + Hexadecenoate (n-C16:1)  (cytosol)
   Genes: K11_RS0101865
   MetaNetX MNXR94225

161. Lysophospholipase L2 (2-acylglycerophosphoglycerol, n-C18:0), EC 3.1.1.5
   2-Acyl-sn-glycero-3-phosphoglycerol (n-C18:0) + Water → Glycerophosphoglycerol + proton + octadecanoate (n-C18:0)  (cytosol)
   Genes: K11_RS0101865
   MetaNetX MNXR94226

162. Lysophospholipase L2 (2-acylglycerophosphoglycerol, n-C18:1), EC 3.1.1.5
   2-Acyl-sn-glycero-3-phosphoglycerol (n-C18:1) + Water → Glycerophosphoglycerol + proton + octadecenoate (n-C18:1)  (cytosol)
   Genes: K11_RS0101865
   MetaNetX MNXR94227